A KEGG organism pathway
Organism: Pseudoalteromonas sp. R3 (Prokaryotes > Bacteria > other Gammaproteobacteria > Pseudoalteromonas)
Genes are placed on KEGG's reference pathway by orthology. The organism may not use every step.

[Reaction sequence 1]
1. Glycerone phosphate <=> D-Glyceraldehyde 3-phosphate. D-Glyceraldehyde 3-phosphate <=> Glycerone phosphate (R01015, EC 5.3.1.1). Catalysed by triosephosphate isomerase (TIM): ELR70_17360.
2. D-Glyceraldehyde 3-phosphate <=> 3-Phospho-D-glyceroyl phosphate. D-Glyceraldehyde 3-phosphate + Orthophosphate + NAD+ <=> 3-Phospho-D-glyceroyl phosphate + NADH + H+ (R01061, EC 1.2.1.12). Catalysed by glyceraldehyde 3-phosphate dehydrogenase (phosphorylating): ELR70_12485, gap (ELR70_13050).
3. 3-Phospho-D-glyceroyl phosphate <=> 3-Phospho-D-glycerate. ATP + 3-Phospho-D-glycerate <=> ADP + 3-Phospho-D-glyceroyl phosphate (R01512, EC 2.7.2.3). Catalysed by phosphoglycerate kinase: pgk (ELR70_21940).
4. 3-Phospho-D-glycerate <=> 2-Phospho-D-glycerate. 2-Phospho-D-glycerate <=> 3-Phospho-D-glycerate (R01518, EC 5.4.2.12). Catalysed by 2,3-bisphosphoglycerate-independent phosphoglycerate mutase: ELR70_21845.
5. 2-Phospho-D-glycerate <=> Phosphoenolpyruvate. 2-Phospho-D-glycerate <=> Phosphoenolpyruvate + H2O (R00658, EC 4.2.1.11). Catalysed by enolase 1/2/3: ELR70_09670.
6. Phosphoenolpyruvate => Pyruvate. ATP + Pyruvate <=> ADP + Phosphoenolpyruvate (R00200, EC 2.7.1.40). Catalysed by pyruvate kinase: pyk (ELR70_15325).

[Reaction sequence 2]
1. Pyruvate + Thiamin diphosphate => 2-(alpha-Hydroxyethyl)thiamine diphosphate. Pyruvate + Thiamin diphosphate <=> 2-(alpha-Hydroxyethyl)thiamine diphosphate + CO2 (R00014, EC 1.2.4.1). Catalysed by pyruvate dehydrogenase E1 component: aceE (ELR70_21050).
2. 2-(alpha-Hydroxyethyl)thiamine diphosphate + Enzyme N6-(lipoyl)lysine <=> [Dihydrolipoyllysine-residue acetyltransferase] S-acetyldihydrolipoyllysine + Thiamin diphosphate (R03270, EC 1.2.4.1). Catalysed by pyruvate dehydrogenase E1 component: aceE.
3. [Dihydrolipoyllysine-residue acetyltransferase] S-acetyldihydrolipoyllysine <=> Acetyl-CoA + Enzyme N6-(dihydrolipoyl)lysine. Acetyl-CoA + Enzyme N6-(dihydrolipoyl)lysine <=> CoA + [Dihydrolipoyllysine-residue acetyltransferase] S-acetyldihydrolipoyllysine (R02569, EC 2.3.1.12). Catalysed by pyruvate dehydrogenase E2 component (dihydrolipoyllysine-residue acetyltransferase): ELR70_21045.
* Alternative to steps 1-3: Pyruvate => Acetyl-CoA. Pyruvate + CoA + NAD+ <=> Acetyl-CoA + CO2 + NADH + H+ (R00209, EC 1.2.1.104). Catalysed by pyruvate dehydrogenase E1 component: aceE; dihydrolipoyl dehydrogenase: ELR70_02550, lpdA (ELR70_21040); pyruvate dehydrogenase E2 component (dihydrolipoyllysine-residue acetyltransferase): ELR70_21045.
4. Enzyme N6-(dihydrolipoyl)lysine <=> Enzyme N6-(lipoyl)lysine. Enzyme N6-(dihydrolipoyl)lysine + NAD+ <=> Enzyme N6-(lipoyl)lysine + NADH + H+ (R07618, EC 1.8.1.4). Catalysed by dihydrolipoyl dehydrogenase: ELR70_02550, lpdA.

[Reaction sequence 3 (genes listed for only part of it)]
1. alpha-D-Glucose => alpha-D-Glucose 6-phosphate. ATP + alpha-D-Glucose <=> ADP + alpha-D-Glucose 6-phosphate (R01786, EC 2.7.1.2). Catalysed by glucokinase: glk (ELR70_13030); glucokinase: ELR70_03730.
2. alpha-D-Glucose 6-phosphate <=> D-Fructose 6-phosphate. Reaction R13199. No gene is listed for this step.
3. D-Fructose 6-phosphate => D-Fructose 1,6-bisphosphate. ATP + D-Fructose 6-phosphate <=> ADP + D-Fructose 1,6-bisphosphate (R00756, EC 2.7.1.11). Catalysed by 6-phosphofructokinase 1: ELR70_10785.
4. D-Fructose 1,6-bisphosphate <=> Glycerone phosphate + D-Glyceraldehyde 3-phosphate. Reaction R01068. No gene is listed for this step.
5. Glycerone phosphate <=> D-Glyceraldehyde 3-phosphate. Reaction R01015 (ELR70_17360), as in step 1 of reaction sequence 1.
6. D-Glyceraldehyde 3-phosphate <=> 3-Phospho-D-glyceroyl phosphate. Reaction R01061 (ELR70_12485, gap), as in step 2 of reaction sequence 1.
7. 3-Phospho-D-glyceroyl phosphate <=> 3-Phospho-D-glycerate. Reaction R01512 (pgk), as in step 3 of reaction sequence 1.
8. 3-Phospho-D-glycerate <=> 2-Phospho-D-glycerate. Reaction R01518 (ELR70_21845), as in step 4 of reaction sequence 1.
9. 2-Phospho-D-glycerate <=> Phosphoenolpyruvate. Reaction R00658 (ELR70_09670), as in step 5 of reaction sequence 1.
10. Phosphoenolpyruvate => Pyruvate. Reaction R00200 (pyk), as in step 6 of reaction sequence 1.

[Further reactions]
* D-Fructose 1,6-bisphosphate => D-Fructose 6-phosphate. D-Fructose 1,6-bisphosphate + H2O <=> D-Fructose 6-phosphate + Orthophosphate (R00762, EC 3.1.3.11). Catalysed by fructose-1,6-bisphosphatase I: ELR70_07250.
* beta-D-Glucose => beta-D-Glucose 6-phosphate. ATP + beta-D-Glucose <=> ADP + beta-D-Glucose 6-phosphate (R01600, EC 2.7.1.2). Catalysed by glucokinase: glk; glucokinase: ELR70_03730.
* alpha-D-Glucose 6-phosphate <=> beta-D-Glucose 6-phosphate (R02739, EC 5.1.3.15). Catalysed by glucose-6-phosphate 1-epimerase: ELR70_24155.
* Pyruvate <=> Phosphoenolpyruvate. ATP + Pyruvate + H2O <=> AMP + Phosphoenolpyruvate + Orthophosphate (R00199, EC 2.7.9.2). Catalysed by pyruvate, water dikinase: ELR70_02105.
* Acetate => Acetyl-CoA. ATP + Acetate + CoA <=> AMP + Diphosphate + Acetyl-CoA (R00235, EC 6.2.1.1). Catalysed by acetyl-CoA synthetase: acs (ELR70_07805).
* Ethanol <=> Acetaldehyde. Ethanol + NAD+ <=> Acetaldehyde + NADH + H+ (R00754, EC 1.1.1.1). Catalysed by alcohol dehydrogenase: ELR70_18195; S-(hydroxymethyl)glutathione dehydrogenase / alcohol dehydrogenase: ELR70_12810; alcohol dehydrogenase, propanol-preferring: adhP (ELR70_00865).
* D-Glucose 1-phosphate <=> alpha-D-Glucose 6-phosphate (R00959, EC 5.4.2.2). Catalysed by phosphoglucomutase: ELR70_14270.
* D-Glucose => alpha-D-Glucose 6-phosphate. Protein N(pi)-phospho-L-histidine + D-Glucose <=> Protein histidine + alpha-D-Glucose 6-phosphate (R02738, EC 2.7.1.199). Catalysed by sugar PTS system EIIA component: ELR70_16525.
* Salicin => Salicin 6-phosphate. Protein N(pi)-phospho-L-histidine + Salicin <=> Protein histidine + Salicin 6-phosphate (R04394, EC 2.7.1.-). Catalysed by sugar PTS system EIIA component: ELR70_16525.
* Arbutin => Arbutin 6-phosphate. Protein N(pi)-phospho-L-histidine + Arbutin <=> Protein histidine + Arbutin 6-phosphate (R05132, EC 2.7.1.-). Catalysed by sugar PTS system EIIA component: ELR70_16525.

Name of this pathway: Glycolysis / Gluconeogenesis - Pseudoalteromonas sp. R3
KEGG pathway psrr00010
Class: Metabolism > Carbohydrate metabolism

[Modules complete in this genome]
* Glycolysis, core module involving three-carbon compounds (M00002)
* Pyruvate oxidation, pyruvate => acetyl-CoA (M00307)
